Cardiolipin Biosynthesis CL(18:3(9Z,12Z,15Z)/18:3(9Z,12Z,15Z)/22:0/22:0) (SMP0099860, PW100883)

Organism: Drosophila melanogaster
Category: Metabolite Pathway / Metabolic

Description
Cardiolipin (CL) is an important component of the inner mitochondrial membrane where it constitutes about 20% of the total lipid composition. It is essential for the optimal function of numerous enzymes that are involved in mitochondrial energy metabolism (Wikipedia). Cardiolipin biosynthesis occurs mainly in the mitochondria, but there also exists an alternative synthesis route for CDP-diacylglycerol that takes place in the endoplasmic reticulum. This second route may supplement this pathway. All membrane-localized enzymes are coloured dark green in the image. First, dihydroxyacetone phosphate (or glycerone phosphate) from glycolysis is used by the cytosolic enzyme glycerol-3-phosphate dehydrogenase [NAD(+)] to synthesize sn-glycerol 3-phosphate. Second, the mitochondrial outer membrane enzyme glycerol-3-phosphate acyltransferase esterifies an acyl-group to the sn-1 position of sn-glycerol 3-phosphate to form 1-acyl-sn-glycerol 3-phosphate (lysophosphatidic acid or LPA). Third, the enzyme 1-acyl-sn-glycerol-3-phosphate acyltransferase converts LPA into phosphatidic acid (PA or 1,2-diacyl-sn-glycerol 3-phosphate) by esterifying an acyl-group to the sn-2 position of the glycerol backbone. PA is then transferred to the inner mitochondrial membrane to continue cardiolipin synthesis. Fourth, magnesium-dependent phosphatidate cytidylyltransferase catalyzes the conversion of PA into CDP-diacylglycerol. Fifth, CDP-diacylglycerol--glycerol-3-phosphate 3-phosphatidyltransferase synthesizes phosphatidylglycerophosphate (PGP). Sixth, phosphatidylglycerophosphatase and protein-tyrosine phosphatase dephosphorylates PGP to form phosphatidylglycerol (PG). Last, cardiolipin synthase catalyzes the synthesis of cardiolipin by transferring a phosphatidyl group from a second CDP-diacylglycerol to PG. It requires a divalent metal cation cofactor.

Proteins
Phosphatidate cytidylyltransferase (CdsA-RA, B6IDT4); BcDNA.GH07066 (mino, Q9Y137); 1-acyl-sn-glycerol-3-phosphate acyltransferase (Agpat1, Q9VYJ4); Glycerol-3-phosphate dehydrogenase [NAD(+)], cytoplasmic (Gpdh, Q9VML0); CDP-diacylglycerol--glycerol-3-phosphate 3-phosphatidyltransferase (PL D, Q9VE36); Phosphatidylglycerophosphatase and protein-tyrosine phosphatase 1 (PTPMT1, Q9VCI6); Probable cardiolipin synthase (CMP-forming) (CLS, Q9VBN4)

Metabolites
CDP-DG(18:3(9Z,12Z,15Z)/18:3(9Z,12Z,15Z)); CDP-DG(22:0/22:0); CL(18:3(9Z,12Z,15Z)/18:3(9Z,12Z,15Z)/22:0/22:0); Coenzyme A; Cytidine monophosphate; Cytidine triphosphate; Dihydroxyacetone phosphate; Glycerol 3-phosphate; Hydrogen Ion; LPA(18:3(9Z,12Z,15Z)/0:0); NAD; NADH; PA(18:3(9Z,12Z,15Z)/18:3(9Z,12Z,15Z)); PG(18:3(9Z,12Z,15Z)/18:3(9Z,12Z,15Z)); PGP(18:3(9Z,12Z,15Z)/18:3(9Z,12Z,15Z)); Phosphate; Pyrophosphate; Water; alpha-Linolenoyl-CoA

Reactions and transport
1. NADH + Dihydroxyacetone phosphate + Hydrogen Ion => NAD + Glycerol 3-phosphate; catalyst: Glycerol-3-phosphate dehydrogenase [NAD(+)], cytoplasmic (Gpdh)
2. alpha-Linolenoyl-CoA + Glycerol 3-phosphate => Coenzyme A + LPA(18:3(9Z,12Z,15Z)/0:0); catalyst: BcDNA.GH07066 (mino)
3. alpha-Linolenoyl-CoA + LPA(18:3(9Z,12Z,15Z)/0:0) => Coenzyme A + PA(18:3(9Z,12Z,15Z)/18:3(9Z,12Z,15Z)); catalyst: 1-acyl-sn-glycerol-3-phosphate acyltransferase (Agpat1)
4. Transport: PA(18:3(9Z,12Z,15Z)/18:3(9Z,12Z,15Z)) [Mitochondrial Outer Membrane] => PA(18:3(9Z,12Z,15Z)/18:3(9Z,12Z,15Z)) [Mitochondrial Inner Membrane]
5. Cytidine triphosphate + PA(18:3(9Z,12Z,15Z)/18:3(9Z,12Z,15Z)) => CDP-DG(18:3(9Z,12Z,15Z)/18:3(9Z,12Z,15Z)) + Pyrophosphate; catalyst: Phosphatidate cytidylyltransferase (CdsA-RA); EC 2.7.7.41
6. CDP-DG(18:3(9Z,12Z,15Z)/18:3(9Z,12Z,15Z)) + Glycerol 3-phosphate => Cytidine monophosphate + PGP(18:3(9Z,12Z,15Z)/18:3(9Z,12Z,15Z)); catalyst: CDP-diacylglycerol--glycerol-3-phosphate 3-phosphatidyltransferase (PL D); EC 2.7.8.5
7. Water + PGP(18:3(9Z,12Z,15Z)/18:3(9Z,12Z,15Z)) => PG(18:3(9Z,12Z,15Z)/18:3(9Z,12Z,15Z)) + Phosphate; catalyst: Phosphatidylglycerophosphatase and protein-tyrosine phosphatase 1 (PTPMT1)
8. PG(18:3(9Z,12Z,15Z)/18:3(9Z,12Z,15Z)) + CDP-DG(22:0/22:0) => Cytidine monophosphate + CL(18:3(9Z,12Z,15Z)/18:3(9Z,12Z,15Z)/22:0/22:0); catalyst: Probable cardiolipin synthase (CMP-forming) (CLS)

Linked pathways
Glycolysis via Dihydroxyacetone phosphate

References
PMID 21676256, PMID 22409430, PMID 21985965, PMID 10731132, PMID 12537568, PMID 12537572